Glycolysis/gluconeogenesis in Enterococcus faecalis SF100
Subsystem of AGORA2 Enterococcus faecalis SF100, a genome-scale metabolic model of Enterococcus faecalis SF100, version 2.01. It holds 30 reactions and 36 genes.

1. 6-phospho-beta-glucosidase (6PHBG), EC 3.2.1.86
   H2O + Salicin 6-phosphate => 2-(Hydroxymethyl)phenol + D-Glucose 6-phosphate  (cytosol)
   Genes: UKY_RS11420 or UKY_RS16345 or UKY_RS06220 or UKY_RS12355 or UKY_RS06315 or UKY_RS10595 or UKY_RS06225

2. alpha-D-Glucose 6-phosphate ketol-isomerase (G6PI), EC 5.3.1.9
   D-Glucose 6-phosphate <=> beta-D-glucose 6-phosphate  (cytosol)
   Genes: UKY_RS11445

3. beta-D-Glucose 6-phosphate ketol-isomerase (G6PI3), EC 5.3.1.9
   beta-D-glucose 6-phosphate <=> D-Fructose 6-phosphate  (cytosol)
   Genes: UKY_RS11445

4. Phosphofructokinase (PFK), EC 2.7.1.11
   ATP + D-Fructose 6-phosphate => ADP + D-Fructose 1,6-bisphosphate + H+  (cytosol)
   Genes: 1158654.3.1065_22.peg

5. Fructose-Bisphosphate Aldolase (FBA), EC 4.1.2.13
   D-Fructose 1,6-bisphosphate <=> Dihydroxyacetone phosphate + Glyceraldehyde 3-phosphate  (cytosol)
   Genes: 1158654.3.1183_5.peg

6. Triose-Phosphate Isomerase (TPI), EC 5.3.1.1
   Dihydroxyacetone phosphate <=> Glyceraldehyde 3-phosphate  (cytosol)
   Genes: 1158654.3.1940_45.peg

7. Glyceraldehyde-3-Phosphate Dehydrogenase (GAPD), EC 1.2.1.12, 1.2.1.59
   Glyceraldehyde 3-phosphate + NAD+ + phosphate <=> 3-Phospho-D-glyceroyl phosphate + H+ + NADH  (cytosol)

8. Phosphoglycerate Kinase (PGK), EC 2.7.2.3
   3-Phospho-D-glycerate + ATP <=> 3-Phospho-D-glyceroyl phosphate + ADP  (cytosol)
   Genes: 1158654.3.1941_30.peg

9. Fructose-Bisphosphatase (FBP), EC 3.1.3.11
   D-Fructose 1,6-bisphosphate + H2O => D-Fructose 6-phosphate + phosphate  (cytosol)
   Genes: 1158654.3.1510_9.peg

10. Glucose-6-Phosphate Isomerase (PGI), EC 5.3.1.9
   D-Glucose 6-phosphate <=> D-Fructose 6-phosphate  (cytosol)
   Genes: 1158654.3.1424_27.peg or 1158654.3.1495_27.peg

11. phosphoglucomutase (PGMT2), EC 5.4.2.2
   beta D-Glucose 1-phosphate <=> beta-D-glucose 6-phosphate  (cytosol)
   Genes: UKY_RS19225 or UKY_RS09110

12. Phosphoglucomutase (PGMT), EC 5.4.2.2, 5.4.2.5, 5.4.2.8
   D-Glucose 1-phosphate <=> D-Glucose 6-phosphate  (cytosol)

13. Salicin 6 phosphate glucohydrolase (6PHBG2), EC 3.2.1.86
   H2O + Salicin 6-phosphate => 2-(Hydroxymethyl)phenol + beta-D-glucose 6-phosphate  (cytosol)
   Genes: UKY_RS10595 or UKY_RS06315 or UKY_RS06225 or UKY_RS16345 or UKY_RS06220 or UKY_RS12355 or UKY_RS11420

14. Arbutin 6-phosphate glucohydrolase (AB6PGH), EC 3.2.1.86
   Arbutin 6-phosphate + H2O => D-Glucose 6-phosphate + Hydroquinone  (cytosol)
   Genes: UKY_RS11420 or UKY_RS06220 or UKY_RS16345 or UKY_RS12355 or UKY_RS10595 or UKY_RS06225 or UKY_RS06315

15. Arbutin 6-phosphate glucohydrolase (AB6PGH2), EC 3.2.1.86
   Arbutin 6-phosphate + H2O => beta-D-glucose 6-phosphate + Hydroquinone  (cytosol)
   Genes: UKY_RS11420 or UKY_RS06315 or UKY_RS10595 or UKY_RS06225 or UKY_RS06220 or UKY_RS16345 or UKY_RS12355

16. Acetyl Coenzyme A Synthetase (ACS), EC 6.2.1.1
   Acetate + ATP + CoA => Acetyl-CoA + AMP + Diphosphate  (cytosol)

17. pyruvate dehydrogenase (dihydrolipoamide) reversible (PDHbr), EC 2.3.1.12
   S-Acetyldihydrolipoamide + CoA <=> Acetyl-CoA + dihydrolipoamide  (cytosol)
   Genes: UKY_RS11145

18. pyruvate dehydrogenase (dihydrolipoamide dehydrogenase) (PDHc), EC 1.8.1.4
   dihydrolipoamide + NAD+ => H+ + lipoamide + NADH  (cytosol)
   Genes: UKY_RS12610 or UKY_RS11150

19. alcohol dehydrogenase (ethanol) (ALCD2x), EC 1.1.1.1, 1.1.1.71
   Ethanol + NAD+ <=> Acetaldehyde + H+ + NADH  (cytosol)
   Genes: UKY_RS08835 or UKY_RS12490 or UKY_RS13385

20. 6-phospho-beta-glucosidase (BGLA1), EC 3.2.1.86
   6-Phospho-beta-D-glucosyl-(1,4)-D-glucose + H2O => D-Glucose 6-phosphate + D-glucose  (cytosol)
   Genes: UKY_RS12355 or UKY_RS06220 or UKY_RS16345 or UKY_RS10595 or UKY_RS06225 or UKY_RS06315 or UKY_RS11420

21. aldose 1-epimerase (glucose), reversible (GALM1r), EC 5.1.3.3
   beta D-glucose <=> D-glucose  (cytosol)
   Genes: UKY_RS09105 or UKY_RS09745

22. Hexokinase (D-Glucose:ATP) (HEX1), EC 2.7.1.1, 2.7.1.2
   ATP + D-glucose => ADP + D-Glucose 6-phosphate + H+  (cytosol)
   Genes: UKY_RS17230

23. Enolase (ENO), EC 4.2.1.11
   D-Glycerate 2-phosphate <=> H2O + Phosphoenolpyruvate  (cytosol)
   Genes: 1158654.3.1939_3.peg

24. Pyruvate Kinase (PYK), EC 2.7.1.40
   ADP + H+ + Phosphoenolpyruvate => ATP + Pyruvate  (cytosol)
   Genes: 1158654.3.1066_36.peg

25. L-Lactate Dehydrogenase (LDH_L), EC 1.1.1.27
   L-lactate + NAD+ <=> H+ + NADH + Pyruvate  (cytosol)
   Genes: UKY_RS07625 or UKY_RS06060

26. Pyruvate,phosphate dikinase. (PPDK), EC 2.7.9.1
   ATP + phosphate + Pyruvate => AMP + H+ + Phosphoenolpyruvate + Diphosphate  (cytosol)
   Genes: UKY_RS09450

27. fructose-1-phosphate kinase (FRUK), EC 2.7.1.56
   ATP + D-Fructose 1-phosphate => ADP + D-Fructose 1,6-bisphosphate + H+  (cytosol)
   Genes: (UKY_RS08005 or UKY_RS07885) and (UKY_RS07885 or UKY_RS13295)

28. ATPD-glucose 6-phosphotransferase (HEXb), EC 2.7.1.1
   ATP + beta D-glucose => ADP + beta-D-glucose 6-phosphate + H+  (cytosol)
   Genes: UKY_RS17230

29. Phosphofructokinase (PFK_2), EC 2.7.1.11
   ATP + D-Tagatose 6-phosphate => ADP + H+ + D-Tagatose 1,6-biphosphate  (cytosol)
   Genes: ((UKY_RS08005 or UKY_RS07885) and (UKY_RS13295 or UKY_RS07885)) or UKY_RS09555

30. Phosphoglycerate Mutase (PGM), EC 5.4.2.1, 5.4.2.11, 5.4.2.12
   D-Glycerate 2-phosphate <=> 3-Phospho-D-glycerate  (cytosol)
   Genes: 1158654.3.325_33.peg

Genes: UKY_RS11420, UKY_RS16345, UKY_RS06220, UKY_RS12355, UKY_RS06315, UKY_RS10595, UKY_RS06225, UKY_RS08835, UKY_RS12490, UKY_RS13385, 1158654.3.1939_3.peg, 1158654.3.1183_5.peg, 1158654.3.1510_9.peg, UKY_RS08005, UKY_RS07885, UKY_RS13295, UKY_RS11445, UKY_RS09105, UKY_RS09745, UKY_RS17230, UKY_RS07625, UKY_RS06060, UKY_RS11145, UKY_RS12610, UKY_RS11150, 1158654.3.1065_22.peg, UKY_RS09555, 1158654.3.1424_27.peg, 1158654.3.1495_27.peg, 1158654.3.1941_30.peg, 1158654.3.325_33.peg, UKY_RS19225, UKY_RS09110, UKY_RS09450, 1158654.3.1066_36.peg, 1158654.3.1940_45.peg